Steroid metabolism in Escherichia coli MS 45 1
Subsystem of AGORA2 Escherichia coli MS 45 1, a genome-scale metabolic model of Escherichia coli MS 45 1, version 2.01. It holds 3 reactions and 5 genes.

- 25(S)-trihydroxycoprostanoyl-CoA + NAD+ <-> 3a,7a-Dihydroxy-5b-24-oxocholestanoyl-CoA + H+ + NADH in the cytosol. 3alpha,7alpha,24-trihydroxy-5beta-cholestanoyl-CoA oxidoreductase (NAD), encoded by HMPREF9531_RS10570 or HMPREF9531_RS08630.
- 11-deoxycorticosterone <-> 20-Hydroxy-3-oxopregn-4-en-21-al in the cytosol. 11-Deoxycorticosterone ketol-isomerase, encoded by WP_000724179.1 or HMPREF9531_RS14965.
- 3beta-hydroxyandrost-5-en-17-one 3-sulfate(1-) + H2O -> 3beta-hydroxyandrost-5-en-17-one + H+ + sulfate in the cytosol. Steryl-Sulfatase (EC 3.1.6.2), encoded by HMPREF9531_RS09915. KEGG R03404; MetaNetX MNXR104605.